Pathway: Sphingolipid metabolism - Yersinia pestis Z176003
KEGG pathway ypz00600
Organism: Yersinia pestis Z176003 (Prokaryotes > Bacteria > Enterobacteria > Yersinia)
The steps and any description are KEGG's general ones. This genome's genes are matched to them by orthology.
Class: Metabolism > Lipid metabolism

Reactions
Digalactosylceramide => Galactosylceramide. Digalactosylceramide + H2O <=> Galactosylceramide + D-Galactose (R04019, EC 3.2.1.22). Catalysed by alpha-galactosidase: YPZ3_1444.
Sulfatide => Galactosylceramide. Sulfatide + H2O <=> Galactosylceramide + Sulfate (R04856, EC 3.1.6.1). Catalysed by arylsulfatase: YPZ3_0871.
Lactosylceramide => Glucosylceramide. Lactosylceramide + H2O <=> Glucosylceramide + D-Galactose (R03355, EC 3.2.1.23). Catalysed by beta-galactosidase: lacZ (YPZ3_2041).
Gangliotriaosylceramide-II3 sulfate => Lactosylceramide sulfate. Gangliotriaosylceramide-II3 sulfate + H2O <=> Lactosylceramide sulfate + N-Acetyl-D-galactosamine (R12963, EC 3.2.1.52). Catalysed by hexosaminidase: YPZ3_2326.
Globoside => alpha-D-Galactosyl-(1->4)-beta-D-galactosyl-(1->4)-beta-D-glucosyl-(1<->1)-ceramide. alpha-D-Galactosyl-(1->4)-beta-D-galactosyl-(1->4)-beta-D-glucosyl-(1<->1)-ceramide + N-Acetyl-D-galactosamine <=> Globoside + H2O (R04184, EC 3.2.1.52). Catalysed by hexosaminidase: YPZ3_2326.
alpha-D-Galactosyl-(1->4)-beta-D-galactosyl-(1->4)-beta-D-glucosyl-(1<->1)-ceramide => Lactosylceramide. alpha-D-Galactosyl-(1->4)-beta-D-galactosyl-(1->4)-beta-D-glucosyl-(1<->1)-ceramide + H2O <=> D-Galactose + Lactosylceramide (R03618, EC 3.2.1.22). Catalysed by alpha-galactosidase: YPZ3_1444.
N-Acetyl-D-galactosaminyl-(N-acetylneuraminyl)-D-galactosyl-D-glucosylceramide => GM3. N-Acetyl-D-galactosaminyl-(N-acetylneuraminyl)-D-galactosyl-D-glucosylceramide + H2O <=> GM3 + N-Acetyl-D-galactosamine (R04586, EC 3.2.1.52). Catalysed by hexosaminidase: YPZ3_2326.
GA2 => Lactosylceramide. GA2 + H2O <=> Lactosylceramide + N-Acetyl-D-galactosamine (R03492, EC 3.2.1.52). Catalysed by hexosaminidase: YPZ3_2326.
